v4.1.2 (Halion1/dFBA-Y.lipo): Sesquiterpenoid and triterpenoid biosynthesis
Organism: Yarrowia lipolytica
3 reactions and 2 genes.

- H+ + NADH + oxygen + squalene -> (S)-2,3-epoxysqualene + H2O + NAD in the endoplasmic reticulum. squalene epoxidase (NAD) (EC 1.14.14.17), encoded by YALI0E15730g. PMID 10622712. Reaction included due to orthology and bidirectional BLAST with S. cerevisiae gene, added by getModelFromHomology
- H+ + NADPH + oxygen + squalene -> (S)-2,3-epoxysqualene + H2O + NADP(+) in the endoplasmic reticulum. squalene epoxidase (NADP) (EC 1.14.14.17), encoded by YALI0E15730g. PMID 10622712. KEGG R02874. Reaction included due to orthology and bidirectional BLAST with S. cerevisiae gene, added by getModelFromHomology
- 2 farnesyl diphosphate + H+ + NADPH -> 2 diphosphate + NADP(+) + squalene in the cytoplasm. squalene synthase (EC 2.5.1.21), encoded by YALI0A10076g. KEGG R06223. Reaction included due to orthology and bidirectional BLAST with S. cerevisiae gene, added by getModelFromHomology

Genes: YALI0E15730g, YALI0A10076g